One subsystem of Staphylococcus aureus subsp. aureus N315 SEED model (ModelSEED/ProjectNotebooks), a genome-scale metabolic model of Staphylococcus aureus subsp. aureus N315: 8 reactions and 8 genes.

reaction | equation | compartment | EC | gene rule | PMID
D-Glucose-6-phosphate ketol-isomerase | D-glucose-6-phosphate <=> D-fructose-6-phosphate | cytosol | 5.3.1.9 | peg.845 | -
L-Glutamine:D-fructose-6-phosphate aminotransferase (hexose | L-Glutamine + D-fructose-6-phosphate <=> L-Glutamate + D-Glucosamine phosphate | cytosol | 2.6.1.16 | peg.2030 | -
D-Glucosamine-6-phosphate ketol-isomerase(deaminating) | H2O + D-Glucosamine phosphate => NH3 + D-fructose-6-phosphate | cytosol | 3.5.99.6 | peg.541 | -
beta-D-Glucose 6-phosphate ketol-isomerase | beta-D-Glucose 6-phosphate <=> D-fructose-6-phosphate | cytosol | 5.3.1.9 | peg.845 | -
D-Glucose-6-phosphate:NADP+ 1-oxoreductase | NADP + D-glucose-6-phosphate <=> NADPH + H+ + 6-phospho-D-glucono-1-5-lactone | cytosol | 1.1.1.49 | peg.1381 | -
6-Phospho-D-glucono-1,5-lactone lactonohydrolase | H2O + 6-phospho-D-glucono-1-5-lactone <=> H+ + 6-Phospho-D-gluconate | cytosol | 3.1.1.31 | peg.1790 | -
6-Phospho-D-gluconate:NADP+ 2-oxidoreductase (decarboxylating) | NADP + 6-Phospho-D-gluconate => NADPH + CO2 + D-Ribulose5-phosphate | cytosol | 1.1.1.44 | peg.1387 | -
D-Fructose-1,6-bisphosphate D-glyceraldehyde-3-phosphate-lyase | D-fructose-1,6-bisphosphate <=> Glycerone-phosphate + Glyceraldehyde3-phosphate | cytosol | 4.1.2.13 | (peg.1994) or (peg.2486) | -

Genes: peg.845, peg.1381, peg.1994, peg.2486, peg.2030, peg.1387, peg.1790, peg.541

Subsystem: Formaldehyde assimilation: Ribulose monophosphate pathway